Streptomycin biosynthesis in Levilactobacillus brevis
Subsystem of Lactobacillus brevis strain G101 (Tjmoutinho/Lactobacillus), a genome-scale metabolic model of Levilactobacillus brevis. It holds 4 reactions and 5 genes.
The model file names no subsystems; reactions are grouped by the subsystem or pathway that their identifiers have in BiGG, VMH, KEGG or MetaCyc, so a group may be only a fragment of its pathway.

1. dTDPglucose 4,6-hydro-lyase, EC 4.2.1.46
   dTDPglucose => H2O + dTDP-4-oxo-6-deoxy-D-glucose  (cytosol)
   Genes: 1580__SBML_DOTqSBML_DOT__peg_._1583

2. 1D-myo-Inositol 3-phosphate phosphohydrolase, EC 3.1.3.25
   H2O + Inositol 3-phosphate => Phosphate + L-Inositol  (cytosol)
   Genes: 1580__SBML_DOTqSBML_DOT__peg_._1364

3. ATP:streptomycin 6-phosphotransferase, EC 2.7.1.72
   ATP + Streptomycin <=> ADP + Streptomycin 6-phosphate  (cytosol)
   Genes: 1580__SBML_DOTqSBML_DOT__peg_._1481 or 1580__SBML_DOTqSBML_DOT__peg_._1655

4. ATP:D-glucose 6-phosphotransferase, EC 2.7.1.1, 2.7.1.2
   ATP + D-Glucose <=> ADP + H+ + D-glucose-6-phosphate  (cytosol)
   Genes: 1580__SBML_DOTqSBML_DOT__peg_._987

Genes: 1580__SBML_DOTqSBML_DOT__peg_._1583, 1580__SBML_DOTqSBML_DOT__peg_._1364, 1580__SBML_DOTqSBML_DOT__peg_._1481, 1580__SBML_DOTqSBML_DOT__peg_._1655, 1580__SBML_DOTqSBML_DOT__peg_._987